# De Novo Triacylglycerol Biosynthesis TG(20:0/22:0/24:1(15Z)) (SMP0067550, PW068560)

Organism: Mus musculus
Category: Metabolic

## Description
A triglyceride (TG, triacylglycerol, TAG, or triacylglyceride) is an ester derived from glycerol and three fatty acids. Triglycerides are the main constituents of body fat in humans and other animals, as well as vegetable fat. They are also present in the blood to enable the bidirectional transference of adipose fat and blood glucose from the liver, and are a major component of human skin oils (Wikipedia). De novo biosynthesis of triglycerides is also known as the phosphatidic acid pathway, and it is mainly associated with the liver and adipose tissue. All membrane-localized enzymes are coloured dark green in the image. First, dihydroxyacetone phosphate (or glycerone phosphate) from glycolysis is used by the cytosolic enzyme glycerol-3-phosphate dehydrogenase [NAD(+)] to synthesize sn-glycerol 3-phosphate. Second, the mitochondrial outer membrane enzyme glycerol-3-phosphate acyltransferase esterifies an acyl-group to the sn-1 position of sn-glycerol 3-phosphate to form 1-acyl-sn-glycerol 3-phosphate (lysophosphatidic acid or LPA). The next three steps are localized to the endoplasmic reticulum membrane. The enzyme 1-acyl-sn-glycerol-3-phosphate acyltransferase converts LPA into phosphatidic acid (1,2-diacyl-sn-glycerol 3-phosphate) by esterifying an acyl-group to the sn-2 position of the glycerol backbone. Next, magnesium-dependent phosphatidate phosphatase catalyzes the conversion of phosphatidic acid into diacylglycerol. Last, the enzyme diacylglycerol O-acyltransferase synthesizes triacylglycerol from diacylglycerol and a fatty acyl-CoA.

## Reactions and transport
1. NADH + Dihydroxyacetone phosphate + Hydrogen Ion => NAD + Glycerol 3-phosphate; catalyst: Glycerol-3-phosphate dehydrogenase [NAD(+)], cytoplasmic (Gpd1)
2. Eicosanoyl-CoA + Glycerol 3-phosphate => Coenzyme A + LPA(20:0/0:0); catalyst: Glycerol-3-phosphate acyltransferase 1, mitochondrial (Gpam)
3. Transport: LPA(20:0/0:0) [Mitochondrial Outer Membrane] => LPA(20:0/0:0) [Endoplasmic Reticulum Membrane]
4. LPA(20:0/0:0) + Docosanoyl-CoA => Coenzyme A + PA(20:0/22:0); catalyst: 1-acyl-sn-glycerol-3-phosphate acyltransferase beta (Agpat2)
5. Water + PA(20:0/22:0) => Phosphate + DG(20:0/22:0/0:0); catalyst: Phosphatidate phosphatase LPIN1 (Lpin1)
6. Nervonoyl-CoA + DG(20:0/22:0/0:0) => Coenzyme A + TG(20:0/22:0/24:1(15Z)); catalyst: Diacylglycerol O-acyltransferase 1 (Dgat1)

## Linked pathways
Glycolysis via Dihydroxyacetone phosphate

## Proteins
Diacylglycerol O-acyltransferase 1 (Dgat1, Q9Z2A7); Glycerol-3-phosphate acyltransferase 1, mitochondrial (Gpam, Q61586); Phosphatidate phosphatase LPIN1 (Lpin1, Q91ZP3); 1-acyl-sn-glycerol-3-phosphate acyltransferase beta (Agpat2, Q8K3K7); Glycerol-3-phosphate dehydrogenase [NAD(+)], cytoplasmic (Gpd1, P13707)

## Metabolites
Coenzyme A; DG(20:0/22:0/0:0); Dihydroxyacetone phosphate; Docosanoyl-CoA; Eicosanoyl-CoA; Glycerol 3-phosphate; Hydrogen Ion; LPA(20:0/0:0); NAD; NADH; Nervonoyl-CoA; PA(20:0/22:0); Phosphate; TG(20:0/22:0/24:1(15Z)); Water